ethylene biosynthesis III (microbes) in an organism or community that the file does not name
Subsystem of bin1 (pavan-kumar-s/community_modelling), a genome-scale metabolic model of an organism or community that the file does not name. It holds 3 reactions and 4 genes.

reaction | equation | compartment | EC | gene rule | PMID
rxn00068_c0: Fe2+:NAD+ oxidoreductase | 2 fe3 + NADH → H+ + 2 Fe2+ + NAD | cytosol | 1.16.1.7 | - | -
rxn00206_c0: Superoxide:superoxide oxidoreductase | 2 H+ + 2 O2- → H2O2 + O2 | cytosol | 1.15.1.1 | NODE_1_1354881_1354363 or NODE_35_40627_40010 | -
rxn14382_c0: L-methionine:2-oxo-acid aminotransferase | L-Methionine + 2-Oxo acid ⇌ H+ + 4-methylthio 2-oxobutyrate + L-Amino acid | cytosol | 2.6.1.88 | NODE_1_871145_872266 or NODE_3_409261_410403 | -

Genes: NODE_1_1354881_1354363, NODE_35_40627_40010, NODE_1_871145_872266, NODE_3_409261_410403